One subsystem of GCF_012317185.1 (pascalaldo/bigg_models_data), a genome-scale metabolic model of an organism or community that the file does not name: 14 reactions and 26 genes.
The model file names no subsystems; reactions are grouped by the subsystem or pathway that their identifiers have in BiGG, VMH, KEGG or MetaCyc, so a group may be only a fragment of its pathway.

- Acetate + ATP ⇌ Acetyl phosphate + ADP in the cytosol. Acetate kinase (EC 2.7.2.1, 2.7.2.15), encoded by CLOINNGCF_012317185_12150.
- Acetyl-CoA + Phosphate ⇌ Acetyl phosphate + CoA in the cytosol. Phosphotransacetylase (EC 2.3.1.8), encoded by CLOINNGCF_012317185_02340.
- Acetol cytosol + H+ + NADPH → (S)-Propane-1,2-diol + NADP+ in the cytosol. Aldose reductase (acetol), no gene assigned.
- L-Lactate ⇌ D-Lactate in the cytosol. Lactate racemase (EC 5.1.2.1), encoded by CLOINNGCF_012317185_16300.
- D-Lactate + NAD+ ⇌ H+ + NADH + Pyruvate in the cytosol. D-lactate dehydrogenase (EC 1.1.1.28), encoded by CLOINNGCF_012317185_03085 or CLOINNGCF_012317185_09760.
- CoA + Pyruvate → Acetyl-CoA + Formate in the cytosol. Pyruvate formate lyase (EC 2.3.1.54), encoded by CLOINNGCF_012317185_13320 or CLOINNGCF_012317185_13325 or CLOINNGCF_012317185_15515 or (CLOINNGCF_012317185_00485 and CLOINNGCF_012317185_04830) or (CLOINNGCF_012317185_04825 and CLOINNGCF_012317185_15520) or (CLOINNGCF_012317185_04965 and CLOINNGCF_012317185_15520) or (CLOINNGCF_012317185_14195 and CLOINNGCF_012317185_14200).
- Acetaldehyde + CoA + NAD+ ⇌ Acetyl-CoA + H+ + NADH in the cytosol. Acetaldehyde dehydrogenase (acetylating) (EC 1.2.1.10), encoded by CLOINNGCF_012317185_01830 or CLOINNGCF_012317185_21880.
- ATP [cytosol] + H2O [cytosol] + Sodium [cytosol] → ADP [cytosol] + H+ [cytosol] + Sodium [extracellular space] + Phosphate [cytosol]. Sodium transport out via ABC system (EC 3.6.3.15, 3.6.3.7), encoded by CLOINNGCF_012317185_13715 or (CLOINNGCF_012317185_14835 and CLOINNGCF_012317185_14840 and CLOINNGCF_012317185_14845).
- H+ + Oxaloacetate → CO2 + Pyruvate in the cytosol. Oxaloacetate decarboxylase (EC 1.1.1.38, 1.1.1.40, 4.1.1.3), encoded by CLOINNGCF_012317185_07230.
- H2O + Methylglyoxal + NAD+ → 2 H+ + NADH + Pyruvate in the cytosol. PANO, encoded by CLOINNGCF_012317185_07890.
- Acetaldehyde + H+ + NADH ⇌ Ethanol + NAD+ in the cytosol. Alcohol dehydrogenase  reverse rxn  acetaldehyde   ethanol (EC 1.1.1.1, 1.1.1.71), encoded by CLOINNGCF_012317185_01830.
- Ethanol + NAD+ ⇌ Acetaldehyde + H+ + NADH in the cytosol. Alcohol dehydrogenase (ethanol) (EC 1.1.1.1, 1.1.1.71), encoded by CLOINNGCF_012317185_21880.
- Reduced glutathione + H+ + Methylglyoxal → S-lactoyl-glutathione in the cytosol. MLG, encoded by CLOINNGCF_012317185_08510 or CLOINNGCF_012317185_19080.
- H2O + S-lactoyl-glutathione → Reduced glutathione + 2 H+ + D-Lactate in the cytosol. SLGH, encoded by CLOINNGCF_012317185_10595.

Subsystem: Pyruvate metabolism